One subsystem of SRR22360831_bin.3 (ParkinsonLab/Chicken_microbiome), a genome-scale metabolic model of an organism or community that the file does not name: 8 reactions and 2 genes.
The model file names no subsystems; reactions are grouped by the subsystem or pathway that their identifiers have in BiGG, VMH, KEGG or MetaCyc, so a group may be only a fragment of its pathway.

reaction | equation | compartment | EC | gene rule | PMID
4-Hydroxybenzaldehyde:NADP+ oxidoreductase | H2O + NADP + p-Hydroxybenzaldehyde <-> 2 H+ + NADPH + 4-Hydroxybenzoate | cytosol | 1.2.1.7 | k141_8208_1783_710 | -
benzaldehyde:NADP+ oxidoreductase | H2O + NADP + Benzaldehyde <-> 2 H+ + NADPH + Benzoate | cytosol | 1.2.1.7 | k141_8208_1783_710 | -
p-Methylbenzaldehyde:NADP+ oxidoreductase | H2O + NADP + p-Tolualdehyde <-> 2 H+ + NADPH + Toluate | cytosol | 1.2.1.7 | k141_103231_2213_747 or k141_8208_1783_710 | -
Benzaldehyde dehydrogenase | H2O + NAD + p-Tolualdehyde <-> 2 H+ + NADH + Toluate | cytosol | 1.2.1.7 | k141_8208_1783_710 | -
rxn03934 | H2O + NADP + o-Tolualdehyde <-> 2 H+ + NADPH + o-Toluate | cytosol | 1.2.1.7 | k141_103231_2213_747 or k141_8208_1783_710 | -
rxn03935 | H2O + NADP + m-Tolualdehyde <-> 2 H+ + NADPH + m-toluate | cytosol | 1.2.1.7 | k141_103231_2213_747 or k141_8208_1783_710 | -
Benzaldehyde dehydrogenase | H2O + NAD + m-Tolualdehyde <-> 2 H+ + NADH + m-toluate | cytosol | 1.2.1.7 | k141_8208_1783_710 | -
3-hydroxybenzaldehyde:NADP+ oxidoreductase | H2O + NADP + 3-Hydroxybenzaldehyde <-> 2 H+ + NADPH + 3-Hydroxybenzoate | cytosol | 1.2.1.7 | k141_8208_1783_710 | -

Subsystem: m-cresol degradation